One subsystem of Model Exported from COBRA Toolbox (emilpaulitz/PCM), a genome-scale metabolic model of an organism or community that the file does not name: 4 reactions and 4 genes.

1. Chorismate pyruvatemutase, EC 5.4.99.5
   Chorismate <=> Prephenate  (chloroplast)
   Genes: EPI10_025615

2. L-arogenate:2-oxoglutarate aminotransferase, EC 2.6.1.79
   alpha-Ketoglutarate, 2-Oxoglutarate + Arogenate <=> Glutamate + Prephenate  (chloroplast)

3. AGN dehydratase, EC 4.2.1.91
   H+, proton + Arogenate => H2O, water + CO2, carbon dioxide + Phenylalanine  (chloroplast)
   Genes: EPI10_013509 or EPI10_018453 or lcl_SMMG02000010.1_prot_KAA3458970.1_566

4. L-arogenate hydro-lyase (decarboxylating; L-phenylalanine-forming), EC 4.2.1.51, 4.2.1.91
   H+, proton + Arogenate => H2O, water + CO2, carbon dioxide + Phenylalanine  (chloroplast)
   Genes: EPI10_013509 or EPI10_018453 or lcl_SMMG02000010.1_prot_KAA3458970.1_566
   Note: Evidence and GPR from Uniprot or BRENDA

Genes: EPI10_025615, EPI10_013509, EPI10_018453, lcl_SMMG02000010.1_prot_KAA3458970.1_566

Subsystem: MetaCyc:L-phenylalanine biosynthesis II